Sulfur metabolism in Streptococcus pneumoniae serotype 14 (strain INV200)
Subsystem of Path2Models BMID000000142308, a genome-scale metabolic model of Streptococcus pneumoniae serotype 14 (strain INV200). It holds 4 reactions and 4 genes.
The model assigns no subsystems; reactions are grouped by the KEGG pathway of their KEGG reaction, so a group may be only a fragment of its pathway. Arrows are two-way because the pipeline did not curate directions.

- acetate + L-cysteine zwitterion ⇌ O-acetyl-L-serine zwitterion + hydrogen sulfide in the intracellular. O3-acetyl-L-serine:hydrogen-sulfide 2-amino-2-carboxyethyltransferase (EC 2.5.1.47, 2.5.1.49, 2.5.1.65, 4.2.99.8), encoded by SPNINV200_20190.
- CoA + O-acetyl-L-serine zwitterion ⇌ acetyl-CoA(4-) + L-serine in the intracellular. acetyl-CoA:L-serine O-acetyltransferase (EC 2.3.1.30), encoded by SPNINV200_05210.
- O-succinyl-L-homoserinate(1-) + hydrogen sulfide ⇌ homocysteine zwitterion + succinate(2-) in the intracellular. O4-succinyl-L-homoserine:hydrogen sulfide S-(3-amino-3-carboxypropyl)transferase (EC 2.5.1.-, 2.5.1.48, 4.2.99.9), encoded by SPNINV200_13630.
- CoA + O-succinyl-L-homoserinate(1-) ⇌ L-homoserine zwitterion + succinyl-CoA(5-) in the intracellular. Succinyl-CoA:L-homoserine O-succinyltransferase (EC 2.3.1.46), encoded by SPNINV200_14130.